One subsystem of The Consensus Genome-Scale Metabolic Model of Yeast (hongzhonglu/digital_cell_course), a genome-scale metabolic model of Saccharomyces cerevisiae S288C: 16 reactions and 18 genes.

- glyoxylate + L-alanine → L-glycine + pyruvate in the cytoplasm. alanine glyoxylate aminotransferase (EC 2.6.1.44), encoded by AGX1 [YFL030W].
- 2-oxoglutarate + L-aspartate ⇌ L-glutamate + oxaloacetate in the peroxisome. aspartate transaminase (EC 2.6.1.1), encoded by AAT2 [YLR027C]. PMID 9288922.
- 2-oxoglutarate + L-alanine ⇌ L-glutamate + pyruvate in the mitochondrion. L-alanine transaminase (EC 2.6.1.2), encoded by ALT1 [YLR089C].
- Threo-3-hydroxy-L-aspartate ⇌ ammonium + oxaloacetate in the cytoplasm. threo-3-hydroxy-L-aspartate ammonia-lyase (EC 4.3.1.16), encoded by SRY1 [YKL218C]. added after new annotation (PR #142)
- 2-oxoglutarate + L-aspartate ⇌ L-glutamate + oxaloacetate in the cytoplasm. aspartate transaminase (EC 2.6.1.1), encoded by AAT2 [YLR027C]. PMID 1859361.
- H+ + L-glutamate → CO2 + gamma-aminobutyrate in the cytoplasm. glutamate decarboxylase (EC 4.1.1.15), encoded by GAD1 [YMR250W]. PMID 11031268.
- 2-oxoglutarate + gamma-aminobutyrate → L-glutamate + succinic semialdehyde in the cytoplasm. 4-aminobutyrate transaminase (EC 2.6.1.19), encoded by UGA1 [YGR019W]. PMID 10590462.
- H2O + L-glutamate + NAD → 2-oxoglutarate + ammonium + H+ + NADH in the cytoplasm. glutamate dehydrogenase (NAD) (EC 1.4.1.2), encoded by GDH2 [YDL215C]. PMID 14554197.
- 2-oxoglutarate + ammonium + H+ + NADPH → H2O + L-glutamate + NADP(+) in the cytoplasm. glutamate dehydrogenase (NADP) (EC 1.4.1.4), encoded by GDH3 [YAL062W] or GDH1 [YOR375C].
- ammonium + ATP + L-glutamate → ADP + H+ + L-glutamine + phosphate in the cytoplasm. glutamine synthetase (EC 6.3.1.2), encoded by GLN1 [YPR035W]. PMID 9611819.
- ATP + H2O + L-aspartate + L-glutamine → AMP + diphosphate + H+ + L-asparagine + L-glutamate in the cytoplasm. asparagine synthase (glutamine-hydrolysing) (EC 6.3.5.4), encoded by ASN2 [YGR124W] or ASN1 [YPR145W]. PMID 9881155.
- H2O + L-asparagine → ammonium + L-aspartate in the cytoplasm. L-asparaginase (EC 3.5.1.1), encoded by ASP1 [YDR321W]. PMID 8026756.
- 2-oxoglutarate + H+ + L-glutamine + NADH → 2 L-glutamate + NAD in the cytoplasm. glutamate synthase (NADH2) (EC 1.4.1.14), encoded by GLT1 [YDL171C]. PMID 9657994.
- D-fructose 6-phosphate + L-glutamine → alpha-D-glucosamine 6-phosphate + L-glutamate in the cytoplasm. glutamine-fructose-6-phosphate transaminase (EC 2.6.1.16), encoded by YMR084W or GFA1 [YKL104C]. PMID 2656689. alternative MetaNetX ID MNXR124393 (PR #220)
- H2O + NADP(+) + succinic semialdehyde → 2 H+ + NADPH + succinate in the cytoplasm. succinate-semialdehyde dehydrogenase (NADP) (EC 1.2.1.16), encoded by UGA2 [YBR006W]. PMID 11031268.
- H2O + 2-Oxoglutaramate ⇌ 2-oxoglutarate + ammonium in the cytoplasm. Monoamide of a dicarboxylic acid amidohydrolase (EC 3.5.1.3), encoded by NIT3 [YLR351C]. added after new annotation (PR #142)

Subsystem: Alanine, aspartate and glutamate metabolism